One subsystem of ModelinRefCondition_fpram_c (bgoli/cbmpy-dev), a genome-scale metabolic model of an organism or community that the file does not name: 16 reactions.
The model file names no subsystems; reactions are grouped by the subsystem or pathway that their identifiers have in BiGG, VMH, KEGG or MetaCyc, so a group may be only a fragment of its pathway.

reaction | equation | compartment | EC | gene rule | PMID
ATP synthase (four protons for one ATP) (periplasm) | 3 ADP [cytosol] + 3 Phosphate [cytosol] + 14 H+ [periplasm] => 3 ATP [cytosol] + 11 H+ [cytosol] + 3 H2O [cytosol] | several | 3.6.3.14 | - | -
NAD(P)H dehydrogenase (plastoquinone-8 & 3 protons) (tilacoide) | 4 H+ [cytosol] + Nicotinamide adenine dinucleotide phosphate - reduced [cytosol] + Plastoquinone [thylakoid lumen] => Nicotinamide adenine dinucleotide phosphate [cytosol] + 3 H+ [thylakoid lumen] + Plastoquinol [thylakoid lumen] | several | - | - | -
NAD transhydrogenase | Nicotinamide adenine dinucleotide + Nicotinamide adenine dinucleotide phosphate - reduced => Nicotinamide adenine dinucleotide - reduced + Nicotinamide adenine dinucleotide phosphate | cytosol | 1.6.1.1, 1.6.1.2, 1.6.1.3 | - | -
thioredoxin reductase (NADPH) | H+ + Nicotinamide adenine dinucleotide phosphate - reduced + Oxidized thioredoxin => Nicotinamide adenine dinucleotide phosphate + Reduced thioredoxin | cytosol | 1.6.4.5, 1.8.1.9 | - | -
NAD(P)H dehydrogenase (plastoquinone-8 & 3 protons) (tilacoide) | 4 H+ [cytosol] + Nicotinamide adenine dinucleotide - reduced [cytosol] + Plastoquinone [thylakoid lumen] => Nicotinamide adenine dinucleotide [cytosol] + 3 H+ [thylakoid lumen] + Plastoquinol [thylakoid lumen] | several | - | - | -
Succinate dehyrdogenase | Ubiquinone-8 [cytosol] + FADH2 [extracellular space] <=> Ubiquinol-8 [cytosol] + Flavin adenine dinucleotide oxidized [cytosol] | several | - | - | -
ATP synthetase(u) | 3 ADP [cytosol] + 3 Phosphate [cytosol] + 14 H+ [thylakoid lumen] => 3 ATP [cytosol] + 11 H+ [cytosol] + 3 H2O [cytosol] | several | - | - | -
NADH dehydrogenase 2 (plastoquinone-8) (tilacoide) | H+ [cytosol] + Nicotinamide adenine dinucleotide - reduced [cytosol] + Plastoquinone [thylakoid lumen] => Nicotinamide adenine dinucleotide [cytosol] + Plastoquinol [thylakoid lumen] | several | - | - | -
NADH dehydrogenase (ubiquinone-8 ) | H+ + Nicotinamide adenine dinucleotide - reduced + Ubiquinone-8 => Nicotinamide adenine dinucleotide + Ubiquinol-8 | cytosol | - | - | -
NAD(P)H dehydrogenase (plastoquinone-8 & 3 protons) (periplasm) | 4 H+ [cytosol] + Nicotinamide adenine dinucleotide phosphate - reduced [cytosol] + Plastoquinone [periplasm] => Nicotinamide adenine dinucleotide phosphate [cytosol] + 3 H+ [periplasm] + Plastoquinol [periplasm] | several | - | - | -
cytochrome b6/f complex periplasm | 2 H+ [cytosol] + Plastoquinol [periplasm] + 2 Ferricytochrome c6 [periplasm] => 4 H+ [periplasm] + Plastoquinone [periplasm] + 2 Ferrocytochrome c6 [periplasm] | several | - | - | -
cytochrome c oxidase, synechocystis (2 protons) | 4 H+ [cytosol] + 2 Ferrocytochrome c6 [periplasm] + 0.5 O2 [periplasm] => 2 H+ [periplasm] + 2 Ferricytochrome c6 [periplasm] + H2O [periplasm] | several | - | - | -
NAD(P)H dehydrogenase (plastoquinone-8 & 3 protons) (periplasm) | 4 H+ [cytosol] + Nicotinamide adenine dinucleotide - reduced [cytosol] + Plastoquinone [periplasm] => Nicotinamide adenine dinucleotide [cytosol] + 3 H+ [periplasm] + Plastoquinol [periplasm] | several | - | - | -
cytochrome oxidase bd (plastocianine-8_ 2 protons) (periplasm) | Plastoquinol + 0.5 O2 => Plastoquinone + H2O | periplasm | - | - | -
cytochrome b6/f complex periplasm | 2 H+ [cytosol] + 2 Plastocyanin(Cu2+) [periplasm] + Plastoquinol [periplasm] => 4 H+ [periplasm] + 2 Plastocyanin(Cu+) [periplasm] + Plastoquinone [periplasm] | several | - | - | -
cytochrome c oxidase, synechocystis (2 protons periplasm) | 4 H+ [cytosol] + 2 Plastocyanin(Cu+) [periplasm] + 0.5 O2 [periplasm] => 2 H+ [periplasm] + 2 Plastocyanin(Cu2+) [periplasm] + H2O [periplasm] | several | - | - | -

Subsystem: Oxidative Phosphorylation